One subsystem of SRR9222184.asm1 (Gibbons-Lab/2021_microbiome_course_data), a genome-scale metabolic model of an organism or community that the file does not name: 9 reactions and 10 genes.
The model file names no subsystems; reactions are grouped by the subsystem or pathway that their identifiers have in BiGG, VMH, KEGG or MetaCyc, so a group may be only a fragment of its pathway.

reaction | equation | compartment | EC | gene rule | PMID
Fumarase | Fumarate + H2O <-> L-Malate | cytosol | 4.2.1.2 | k79_50_79 or (k79_50_78 and k79_50_79) | -
Malate dehydrogenase | L-Malate + NAD+ <-> H+ + NADH + Oxaloacetate | cytosol | 1.1.1.299, 1.1.1.37 | k79_127_49 or k79_38_132 or k79_38_171 | -
Citrate synthase | Acetyl-CoA + H2O + Oxaloacetate -> Citrate + CoA + H+ | cytosol | 2.3.3.1, 2.3.3.16, 2.3.3.3 | k79_96_57 | -
Aconitate hydratase | Citrate <-> Isocitrate | cytosol | 4.2.1.3 | k79_96_58 | -
Aconitase (half-reaction B, Isocitrate hydro-lyase) | Cis-Aconitate + H2O <-> Isocitrate | cytosol | 4.2.1.3 | k79_96_58 | -
Isocitrate dehydrogenase (NADP) | Isocitrate + NADP+ <-> 2-Oxoglutarate + CO2 + NADPH | cytosol | 1.1.1.42 | k79_96_59 | -
2-Oxogluterate dehydrogenase | 2-Oxoglutarate + CoA + NAD+ -> CO2 + NADH + Succinyl-CoA | cytosol | 1.2.1.52, 1.2.4.2, 1.8.1.4, 2.3.1.61 | k79_9_65 | -
Aconitase (half-reaction A, Citrate hydro-lyase) | Citrate <-> Cis-Aconitate + H2O | cytosol | 4.2.1.3 | k79_96_58 | -
Succinate dehydrogenase | FADH2 + Fumarate -> FAD + Succinate | cytosol | 1.3.5.1 | k79_92_13 | -

Genes: k79_96_58, k79_9_65, k79_96_57, k79_50_79, k79_50_78, k79_96_59, k79_127_49, k79_38_132, k79_38_171, k79_92_13

Subsystem: Citric Acid Cycle